Path2Models BMID000000141498: Pentose and glucuronate interconversions
Organism: Stenotrophomonas maltophilia JV3
4 reactions and 4 genes.
The model assigns no subsystems; reactions are grouped by the KEGG pathway of their KEGG reaction, so a group may be only a fragment of its pathway. Arrows are two-way because the pipeline did not curate directions.

1. D-Ribulose-5-phosphate 3-epimerase (MNXR4653_i), EC 5.1.3.1
   D-xylulose 5-phosphate(2-) <=> D-ribulose 5-phosphate(2-)  (intracellular)
   Genes: BurJV3_3758
   KEGG R01529

2. UTP:alpha-D-glucose-1-phosphate uridylyltransferase (MNXR37123_i), EC 2.7.7.9
   H(+) + diphosphate(3-) + UDP-D-glucose(2-) <=> H(+) + UTP (3-) + alpha-D-glucose 1-phosphate(2-)  (intracellular)
   Genes: BurJV3_1698
   KEGG R00289

3. UDP-glucose:NAD+ 6-oxidoreductase (MNXR24865_i), EC 1.1.1.22
   H2O + UDP-D-glucose(2-) + 2 NAD(+) <=> 3 H(+) + 2 NADH(2-) + UDP-alpha-D-glucuronate(3-)  (intracellular)
   Genes: BurJV3_2631
   KEGG R00286

4. 2,5-dioxopentanoate:NADP+ 5-oxidoreductase (MNXR5727_i), EC 1.2.1.-, 1.2.1.26, 1.2.1.3
   H2O + NADP(+) + 2,5-dioxopentanoate <=> 2 H(+) + 2-oxoglutarate + NADPH  (intracellular)
   Genes: BurJV3_1766
   KEGG R00264